KBase model GCF_000015245.1: Fatty acid elongation
Organism: Shewanella amazonensis SB2B
18 reactions and 8 genes.
The model file names no subsystems; reactions are grouped by the subsystem or pathway that their identifiers have in BiGG, VMH, KEGG or MetaCyc, so a group may be only a fragment of its pathway.

- NAD + (S)-3-Hydroxyhexadecanoyl-CoA ⇌ NADH + H+ + 3-Oxopalmitoyl-CoA in the cytosol. (S)-3-Hydroxyhexadecanoyl-CoA:NAD+ oxidoreductase (EC 1.1.1.211, 1.1.1.35), encoded by SAMA_RS07185 and SAMA_RS00150 and SAMA_RS11320. KEGG R04737.
- Acetyl-CoA + Myristoyl-CoA ⇌ CoA + 3-Oxopalmitoyl-CoA in the cytosol. myristoyl-CoA:acetylCoA C-myristoyltransferase (EC 2.3.1.155, 2.3.1.16), encoded by SAMA_RS07170 or (SAMA_RS11325 and SAMA_RS00145). KEGG R03991.
- Acetyl-CoA + Hexanoyl-CoA ⇌ CoA + 3-Oxooctanoyl-CoA in the cytosol. Hexanoyl-CoA:acetyl-CoA C-acyltransferase (EC 2.3.1.16), encoded by SAMA_RS07170 or (SAMA_RS11325 and SAMA_RS00145). KEGG R04747.
- NAD + (S)-Hydroxyoctanoyl-CoA ⇌ NADH + H+ + 3-Oxooctanoyl-CoA in the cytosol. (S)-Hydroxyoctanoyl-CoA:NAD+ oxidoreductase (EC 1.1.1.211, 1.1.1.35), encoded by SAMA_RS07185 and SAMA_RS00150 and SAMA_RS11320. KEGG R04745.
- (S)-Hydroxydecanoyl-CoA ⇌ H2O + (2E)-Decenoyl-CoA in the cytosol. (S)-Hydroxydecanoyl-CoA hydro-lyase (EC 4.2.1.17, 4.2.1.74), encoded by SAMA_RS16350 and SAMA_RS00150 and SAMA_RS15935 and SAMA_RS11320. KEGG R04744.
- (S)-3-Hydroxydodecanoyl-CoA ⇌ H2O + (2E)-Dodecenoyl-CoA in the cytosol. (S)-3-Hydroxydodecanoyl-CoA hydro-lyase (EC 4.2.1.17, 4.2.1.74), encoded by SAMA_RS16350 and SAMA_RS00150 and SAMA_RS15935 and SAMA_RS11320. KEGG R04170.
- NAD + (S)-3-Hydroxytetradecanoyl-CoA ⇌ NADH + H+ + 3-Oxotetradecanoyl-CoA in the cytosol. (S)-3-Hydroxytetradecanoyl-CoA:NAD+ oxidoreductase (EC 1.1.1.211, 1.1.1.35), encoded by SAMA_RS07185 and SAMA_RS00150 and SAMA_RS11320. KEGG R04739.
- Acetyl-CoA + Lauroyl-CoA ⇌ CoA + 3-Oxotetradecanoyl-CoA in the cytosol. Lauroyl-CoA:acetyl-CoA C-acyltransferase (EC 2.3.1.16), encoded by SAMA_RS07170 or (SAMA_RS11325 and SAMA_RS00145). KEGG R03858.
- (S)-3-Hydroxyhexadecanoyl-CoA ⇌ H2O + (2E)-Hexadecenoyl-CoA in the cytosol. (S)-3-Hydroxyhexadecanoyl-CoA hydro-lyase (EC 4.2.1.17, 4.2.1.74), encoded by SAMA_RS16350 and SAMA_RS00150 and SAMA_RS15935 and SAMA_RS11320. KEGG R04738.
- NAD + (S)-Hydroxydecanoyl-CoA ⇌ NADH + H+ + 3-Oxodecanoyl-CoA in the cytosol. (S)-Hydroxydecanoyl-CoA:NAD+ oxidoreductase (EC 1.1.1.211, 1.1.1.35), encoded by SAMA_RS07185 and SAMA_RS00150 and SAMA_RS11320. KEGG R04743.
- Acetyl-CoA + Octanoyl-CoA ⇌ CoA + 3-Oxodecanoyl-CoA in the cytosol. Octanoyl-CoA:acetyl-CoA C-acyltransferase (EC 2.3.1.16), encoded by SAMA_RS07170 or (SAMA_RS11325 and SAMA_RS00145). KEGG R03778.
- (S)-Hydroxyoctanoyl-CoA ⇌ H2O + (2E)-Octenoyl-CoA in the cytosol. (S)-Hydroxyoctanoyl-CoA hydro-lyase (EC 4.2.1.17, 4.2.1.74), encoded by SAMA_RS16350 and SAMA_RS00150 and SAMA_RS15935 and SAMA_RS11320. KEGG R04746.
- Acetyl-CoA + Decanoyl-CoA ⇌ CoA + 3-Oxododecanoyl-CoA in the cytosol. Decanoyl-CoA:acetyl-CoA C-acyltransferase (EC 2.3.1.16), encoded by SAMA_RS07170 or (SAMA_RS11325 and SAMA_RS00145). KEGG R04742.
- NAD + (S)-3-Hydroxydodecanoyl-CoA ⇌ NADH + H+ + 3-Oxododecanoyl-CoA in the cytosol. (S)-3-Hydroxydodecanoyl-CoA:NAD+ oxidoreductase (EC 1.1.1.211, 1.1.1.35), encoded by SAMA_RS07185 and SAMA_RS00150 and SAMA_RS11320. KEGG R04741.
- NAD + (S)-Hydroxyhexanoyl-CoA ⇌ NADH + H+ + 3-Oxohexanoyl-CoA in the cytosol. (S)-Hydroxyhexanoyl-CoA:NAD+ oxidoreductase (EC 1.1.1.211, 1.1.1.35), encoded by SAMA_RS07185 and SAMA_RS00150 and SAMA_RS11320. KEGG R04748.
- Acetyl-CoA + Butyryl-CoA ⇌ CoA + 3-Oxohexanoyl-CoA in the cytosol. butanoyl-CoA:acetyl-CoA C-butanoyltransferase (EC 2.3.1.16, 2.3.1.9), encoded by SAMA_RS07170 or (SAMA_RS11325 and SAMA_RS00145) or (SAMA_RS11325 and SAMA_RS00145). KEGG R01177.
- (S)-3-Hydroxytetradecanoyl-CoA ⇌ H2O + (2E)-Tetradecenoyl-CoA in the cytosol. (S)-3-Hydroxytetradecanoyl-CoA hydro-lyase (EC 4.2.1.17, 4.2.1.74), encoded by SAMA_RS16350 and SAMA_RS00150 and SAMA_RS15935 and SAMA_RS11320. KEGG R04740.
- (S)-Hydroxyhexanoyl-CoA → H2O + (2E)-Hexenoyl-CoA in the cytosol. (S)-Hydroxyhexanoyl-CoA hydro-lyase (EC 4.2.1.-, 4.2.1.17, 4.2.1.74), no gene assigned. KEGG R04749.

Genes: SAMA_RS07185, SAMA_RS00150, SAMA_RS11320, SAMA_RS07170, SAMA_RS11325, SAMA_RS00145, SAMA_RS16350, SAMA_RS15935